AGORA2 Escherichia coli KTE205: Plant polysaccharide degradation
Organism: Escherichia coli KTE205
5 reactions and 4 genes.

1. UDP-apiose:apigenin 7-O-beta-D-glucoside 2-O-beta-D-apiofuranosyltransferase
   Apigenin 7-O-beta-D-glucoside + UDP-apiose <-> Apigenin 7-O-[beta-D-apiosyl-(1->2)-beta-D-glucoside] + H+ + UDP  (cytosol)
   Genes: A15K_RS23035

2. ATP:L-arabinose 1-phosphotransferase
   L-arabinose + ATP <-> ADP + beta-L-Arabinose 1-phosphate  (cytosol)
   Genes: A15K_RS04245 or WP_001540288.1

3. a-galactosidase (melibiose), EC 3.2.1.22
   H2O + Melibiose -> D-Galactose + D-glucose  (cytosol)
   Genes: A15K_RS02815

4. a-galactosidase (stachyose), EC 3.2.1.22
   H2O + Stachyose <-> D-Galactose + Raffinose  (cytosol)
   Genes: A15K_RS02815

5. Raffinose galactohydrolase, EC 3.2.1.22
   H2O + Raffinose -> D-Galactose + Sucrose  (cytosol)
   Genes: A15K_RS02815